# Oxidative phosphorylation - Brucella canis RM6/66
KEGG pathway bcar00190
Organism: Brucella canis RM6/66 (Prokaryotes > Bacteria > Alphaproteobacteria > Brucella)
Genes are placed on KEGG's reference pathway by orthology. The organism may not use every step.
Class: Metabolism > Energy metabolism

[Reactions]
* Succinate + Quinone => Fumarate + Hydroquinone. Quinone + Succinate <=> Hydroquinone + Fumarate (R02164, EC 1.3.5.1). Catalysed by succinate dehydrogenase flavoprotein subunit: sdhA (DK60_1888); succinate dehydrogenase iron-sulfur subunit: DK60_1887; succinate dehydrogenase cytochrome b subunit: sdhC (DK60_1890); succinate dehydrogenase membrane anchor subunit: sdhD (DK60_1889).
* Ubiquinone + NADH + H+ => Ubiquinol + NAD+. Ubiquinone + NADH + H+ + 4 H+ <=> Ubiquinol + NAD+ + 4 H+ (R11945, EC 7.1.1.2). Catalysed by NADH-quinone oxidoreductase subunit A: DK60_866; NADH-quinone oxidoreductase subunit B: DK60_867; NADH-quinone oxidoreductase subunit C: nqo5 (DK60_868); NADH-quinone oxidoreductase subunit D: nuoD (DK60_869); NADH-quinone oxidoreductase subunit E: nuoE (DK60_870); NADH-quinone oxidoreductase subunit F: nuoF (DK60_871); NADH-quinone oxidoreductase subunit G: nuoG (DK60_872); NADH-quinone oxidoreductase subunit H: DK60_873; NADH-quinone oxidoreductase subunit I: DK60_874; NADH-quinone oxidoreductase subunit J: DK60_875; NADH-quinone oxidoreductase subunit K: DK60_876; NADH-quinone oxidoreductase subunit L: DK60_877; NADH-quinone oxidoreductase subunit M: DK60_878; NADH-quinone oxidoreductase subunit N: DK60_879.

[Other genes on the map]
* DK60_2203: pyridine nucleotide-disulfide oxidoreductase family protein [K03885; EC 1.6.5.9]
* petA (DK60_1560): ubiquinol-cytochrome c reductase, iron-sulfur subunit [K00411; EC 7.1.1.8]
* DK60_1559: hypothetical protein [K00412]
* DK60_1558: cytochrome C1 family protein [K00413]
* cyoE (DK60_552): protoheme IX farnesyltransferase [K02257; EC 2.5.1.141]
* cyoD (DK60_155): cytochrome o ubiquinol oxidase subunit IV [K02300]
* ctaE (DK60_555): cytochrome c oxidase subunit 3 [K02276; EC 7.1.1.9]
* ctaD (DK60_551): cytochrome c oxidase, subunit I [K02274; EC 7.1.1.9]
* coxB (DK60_550): cytochrome c oxidase, subunit II [K02275; EC 7.1.1.9]
* DK60_554: cytochrome c oxidase assembly CtaG/Cox11 family protein [K02258]
* DK60_851: cytochrome oxidase assembly family protein [K02259; EC 1.17.99.9]
* ccoN (DK60_455): cytochrome c oxidase, cbb3-type, subunit I [K00404; EC 7.1.1.9]
* ccoO (DK60_454): cytochrome c oxidase, cbb3-type, subunit II [K00405]
* DK60_453: cbb3-type cytochrome oxidase component FixQ family protein [K00407]
* ccoP (DK60_452): cytochrome c oxidase, cbb3-type, subunit III [K00406]
* cyoC (DK60_154): cytochrome o ubiquinol oxidase, subunit III [K02299]
* cyoB (DK60_153): cytochrome o ubiquinol oxidase, subunit I [K02298; EC 7.1.1.3]
* cyoA (DK60_152): ubiquinol oxidase, subunit II [K02297; EC 7.1.1.3]
* DK60_2228: bacterial Cytochrome Ubiquinol Oxidase family protein [K00425; EC 7.1.1.7]
* cydB (DK60_2229): cytochrome d ubiquinol oxidase, subunit II [K00426; EC 7.1.1.7]
* DK60_2230: cyd operon protein YbgT [K00424; EC 7.1.1.7]
* DK60_150: cytochrome c family protein [K08738]
* cycA (DK60_3049): D-serine/D-alanine/glycine transporter [K08738]
* atpA (DK60_1792): ATP synthase F1, alpha subunit [K02111; EC 7.1.2.2, 7.2.2.1]
* atpD (DK60_1790): ATP synthase F1, beta subunit [K02112; EC 7.1.2.2, 7.2.2.1]
* atpG (DK60_1791): ATP synthase F1, gamma subunit [K02115]
* atpH (DK60_1793): ATP synthase F1, delta subunit [K02113]
* atpC (DK60_1789): ATP synthase F1, epsilon subunit [K02114]
* atpB (DK60_471): ATP synthase F0, A subunit [K02108]
* DK60_473: plant ATP synthase F0 family protein [K02109]
* DK60_474: ATP synthase B/B' CF family protein [K02109]
* DK60_472: ATP synthase subunit C family protein [K02110]
* ppa (DK60_1970): inorganic pyrophosphatase:Bacterial/Archaeal inorganic pyrophosphatase [K01507; EC 3.6.1.1]
* ppk2 (DK60_394): polyphosphate kinase 2 [K22468; EC 2.7.4.34]

[Modules complete in this genome]
* Cytochrome c oxidase, cbb3-type (M00156)
* Cytochrome bd ubiquinol oxidase (M00153)
* NADH:quinone oxidoreductase, prokaryotes (M00144)
* Succinate dehydrogenase, prokaryotes (M00149)
* Cytochrome bc1 complex respiratory unit (M00151)
* Cytochrome c oxidase, prokaryotes (M00155)
* Cytochrome o ubiquinol oxidase (M00417)
* F-type ATPase, prokaryotes and chloroplasts (M00157)
